A KEGG organism pathway
Organism: Bacillus subtilis subsp. subtilis OH 131.1 (Prokaryotes > Bacteria > Bacilli > Bacillus)
Derived from the reference map by orthology, which does not show that the pathway is active here.

## Reactions
* 3-[(3aS,4S,5R,7aS)-5-Hydroxy-7a-methyl-1-oxooctahydro-1H-inden-4-yl]-3-oxopropanoyl-CoA => Acetyl-CoA + (3aS,4S,5R,7aS)-5-Hydroxy-7a-methyl-1-oxooctahydro-1H-indene-4-carboxyl-CoA. 3-[(3aS,4S,5R,7aS)-5-Hydroxy-7a-methyl-1-oxooctahydro-1H-inden-4-yl]-3-oxopropanoyl-CoA + CoA <=> (3aS,4S,5R,7aS)-5-Hydroxy-7a-methyl-1-oxooctahydro-1H-indene-4-carboxyl-CoA + Acetyl-CoA (R13479, EC 2.3.1.16). Catalysed by acetyl-CoA acyltransferase: Q433_17980.
* 9-Carboxy-6-methyl-3,7-dioxononanoyl-CoA => Acetyl-CoA + 7-Carboxy-4-methyl-5-oxoheptanoyl-CoA. 9-Carboxy-6-methyl-3,7-dioxononanoyl-CoA + CoA <=> 7-Carboxy-4-methyl-5-oxoheptanoyl-CoA + Acetyl-CoA (R13483, EC 2.3.1.16). Catalysed by acetyl-CoA acyltransferase: Q433_17980.
* 3,24-Dioxocholest-4-en-26-oyl-CoA => Propanoyl-CoA + 3-Oxochol-4-en-24-oyl-CoA. 3,24-Dioxocholest-4-en-26-oyl-CoA + CoA <=> 3-Oxochol-4-en-24-oyl-CoA + Propanoyl-CoA (R13467, EC 2.3.1.16). Catalysed by acetyl-CoA acyltransferase: Q433_17980.
* 3,22-Dioxochol-4-en-24-oyl-CoA => Acetyl-CoA + 3-Oxopregnene-20-carboxyl-CoA. 3,22-Dioxochol-4-en-24-oyl-CoA + CoA <=> 3-Oxopregnene-20-carboxyl-CoA + Acetyl-CoA (R13471, EC 2.3.1.16). Catalysed by acetyl-CoA acyltransferase: Q433_17980.

Name of this pathway: Steroid degradation - Bacillus subtilis subsp. subtilis OH 131.1
KEGG pathway bsus00984
Class: Metabolism > Xenobiotics biodegradation and metabolism
